Protein export - Klebsiella pneumoniae 34618
KEGG pathway kpnu03060
Organism: Klebsiella pneumoniae 34618 (Prokaryotes > Bacteria > Enterobacteria > Klebsiella)
Genes are placed on KEGG's reference pathway by orthology. The organism may not use every step.
Class: Genetic Information Processing > Folding, sorting and degradation

Genes
  secY (LI86_02140): preprotein translocase subunit SecY [K03076]
  secE (LI86_25470): preprotein translocase subunit SecE [K03073]
  secG (LI86_02795): preprotein translocase subunit SecG [K03075]
  secD (LI86_20810): preprotein translocase subunit SecD [K03072]
  LI86_20805: preprotein translocase subunit SecF [K03074]
  yajC (LI86_20815): preprotein translocase subunit YajC [K03210]
  LI86_26740: membrane protein insertase [K03217]
  secA (LI86_22230): preprotein translocase subunit SecA [K03070; EC 7.4.2.8]
  LI86_00800: preprotein translocase subunit SecB [K03071]
  LI86_22235: SecA regulator SecM [K13301]
  LI86_06360: signal recognition particle [K03106; EC 3.6.5.4]
  LI86_01455: cell division protein FtsY [K03110]
  LI86_27070: arsenic ABC transporter ATPase [K01551; EC 7.3.2.7, 7.3.-.-]
  LI86_25605: preprotein translocase subunit TatA [K03116]
  LI86_25600: preprotein translocase [K03117]
  LI86_25595: twin-arginine protein translocation system subunit TatC [K03118]
  tatE (LI86_18800): preprotein translocase subunit SecE [K03425]
  LI86_06570: signal peptidase I [K03100; EC 3.4.21.89]
  lspA (LI86_22665): lipoprotein signal peptidase [K03101; EC 3.4.23.36]
